Path2Models BMID000000142472: Sulfur metabolism
Organism: Chlamydia trachomatis E/SotonE8
5 reactions and 2 genes.
The model assigns no subsystems; reactions are grouped by the KEGG pathway of their KEGG reaction, so a group may be only a fragment of its pathway. Arrows are two-way because the pipeline did not curate directions.

1. 3'-Phospho-5'-adenylyl sulfate 3'-phosphohydrolase (MNXR966_i), EC 3.1.3.7
   H2O + 3'-phosphoadenosine-5'-phosphosulfate <=> adenosine 5'-phosphosulfate + phosphate  (intracellular)
   Genes: SOTONE8_00833
   KEGG R00508

2. ATP:adenylylsulfate 3'-phosphotransferase (MNXR513_i), EC 2.7.1.25
   H(+) + 3'-phosphoadenosine-5'-phosphosulfate + ADP <=> adenosine 5'-phosphosulfate + ATP  (intracellular)
   Genes: SOTONE8_00833
   KEGG R00509

3. hydrogen-sulfide:NADP+ oxidoreductase (MNXR32737_i), EC 1.8.1.2, 1.8.2.2
   3 H2O + 3 NADP(+) + hydrogen sulfide <=> 3 H(+) + 3 NADPH + HSO(3)(-)  (intracellular)
   Genes: SOTONE8_00465
   KEGG R00858

4. Hydrogen-sulfide:ferredoxin oxidoreductase (MNXR56739_i), EC 1.8.7.1
   8 H(+) + 3 reduced ferredoxin + HSO(3)(-) <=> 3 oxidized ferredoxin + 3 H2O + hydrogen sulfide  (intracellular)
   Genes: SOTONE8_00465
   KEGG R00859

5. hydrogen-sulfide:acceptor oxidoreductase (MNXR56720_i), EC 1.8.99.1
   3 H2O + hydrogen sulfide + an oxidized electron acceptor <=> 6 H(+) + AH2 + HSO(3)(-)  (intracellular)
   Genes: SOTONE8_00465
   KEGG R00861